Terpenoid backbone biosynthesis in an organism or community that the file does not name
Subsystem of iGD1575_refined_model (diCenzo-GC/Tn-Core), a genome-scale metabolic model of an organism or community that the file does not name. It holds 12 reactions and 6 genes.
The model file names no subsystems; reactions are grouped by the subsystem or pathway that their identifiers have in BiGG, VMH, KEGG or MetaCyc, so a group may be only a fragment of its pathway.

- H+ + NADPH + 1-Hydroxy-2-methyl-2-butenyl 4-diphosphate => H2O + NADP + Isopentenyldiphosphate in the cytosol. isopentenyl-diphosphate:NAD(P)+ oxidoreductase (EC 1.17.1.2), encoded by smc00016. PROTEIN_ASSOCIATION:ispH;KEGG_RID:R05884;PROTEIN_CLASS:1.17.1.2
- Isopentenyldiphosphate + Geranyldiphosphate => PPi + Farnesyldiphosphate in the cytosol. Geranyl-diphosphate:isopentenyl-diphosphate geranyltrans-transferase (EC 2.5.1.10), encoded by smc03884. PROTEIN_ASSOCIATION:ispA;KEGG_RID:R02003;PROTEIN_CLASS:2.5.1.1
- 8 Isopentenyldiphosphate + Farnesyldiphosphate => 8 PPi + Bactoprenyl diphosphate in the cytosol. Undecaprenyl diphosphate synthase (EC 2.5.1.31), encoded by smc02097. PROTEIN_ASSOCIATION:uppS
- 3 Isopentenyldiphosphate + Farnesyldiphosphate => 3 PPi + all-trans-Hexaprenyl diphosphate in the cytosol. Hexaprenyl-pyrophosphate-synthase (EC 2.5.1.83), encoded by unknown gene. PROTEIN_ASSOCIATION:Unknown
- Isopentenyldiphosphate + DMAPP => PPi + Geranyldiphosphate in the cytosol. Dimethylallyl-diphosphate:isopentenyl-diphosphate (EC 2.5.1.1), encoded by smc03884. PROTEIN_ASSOCIATION:ispA;KEGG_RID:R01658;PROTEIN_CLASS:2.5.1.1
- H+ + NADPH + 1-Hydroxy-2-methyl-2-butenyl 4-diphosphate => H2O + NADP + DMAPP in the cytosol. dimethyallyl diphosphate:NADP+ oxidoreductase (EC 1.17.1.2), encoded by smc00016. PROTEIN_ASSOCIATION:ispH;KEGG_RID:R07219;PROTEIN_CLASS:1.17.1.2
- NADP + 2-C-methyl-D-erythritol4-phosphate <=> H+ + NADPH + 1-deoxy-D-xylulose5-phosphate in the cytosol. 1-Deoxy-D-xylulose-5-phosphate isomeroreductase (EC 1.1.1.267), encoded by smc03105. PROTEIN_ASSOCIATION:dxr;KEGG_RID:R05688;PROTEIN_CLASS:1.1.1.267
- H+ + NADH + 1-Hydroxy-2-methyl-2-butenyl 4-diphosphate => H2O + NAD + Isopentenyldiphosphate in the cytosol. 1-hydroxy-2-methyl-2-(E)-butenyl 4-diphosphate reductase (ipdp) (EC 1.17.1.2), encoded by smc00016. PROTEIN_ASSOCIATION:ispH;KEGG_RID:R08209
- H+ + NADH + 1-Hydroxy-2-methyl-2-butenyl 4-diphosphate => H2O + NAD + DMAPP in the cytosol. 1-hydroxy-2-methyl-2-(E)-butenyl 4-diphosphate reductase (dmpp) (EC 1.17.1.2), encoded by smc00016. PROTEIN_ASSOCIATION:ispH;KEGG_RID:R08210
- CTP + 2-C-methyl-D-erythritol4-phosphate <=> PPi + 4--cytidine5-diphospho-2-C-methyl-D-erythritol in the cytosol. CTP: 2-C-Methyl-D-erythritol 4-phosphate cytidylyltransferase (EC 2.7.7.60), encoded by smc01040. PROTEIN_ASSOCIATION:ispDF;KEGG_RID:R05633;PROTEIN_CLASS:2.7.7.60
- ATP + 4--cytidine5-diphospho-2-C-methyl-D-erythritol <=> ADP + 2-phospho-4--cytidine5-diphospho-2-C-methyl-D-erythritol in the cytosol. ATP: 4-(Cytidine 5'-diphospho)-2-C-methyl-D-erythritol (EC 2.7.1.148), encoded by smc00862. PROTEIN_ASSOCIATION:ipk;KEGG_RID:R05634;PROTEIN_CLASS:2.7.1.148
- 2-phospho-4--cytidine5-diphospho-2-C-methyl-D-erythritol <=> 2-C-methyl-D-erythritol2-4-cyclodiphosphate + CMP in the cytosol. 2-Phospho-4-(cytidine 5'-diphospho)-2-C-methyl-D-erythritol (EC 4.6.1.12), encoded by smc01040. PROTEIN_ASSOCIATION:ispDF;KEGG_RID:R05637;PROTEIN_CLASS:4.6.1.12

Genes: smc01040, smc00862, smc00016, smc03105, smc03884, smc02097